One subsystem of GCF_001423055 (apachecolab/GEM-Generation-Pipeline), a genome-scale metabolic model of an organism or community that the file does not name: 6 reactions and 6 genes.
The model file names no subsystems; reactions are grouped by the subsystem or pathway that their identifiers have in BiGG, VMH, KEGG or MetaCyc, so a group may be only a fragment of its pathway.

- Allantoate + H2O <=> (-)-Ureidoglycolate + Urea in the cytosol. ATAH_1, encoded by WP_055789930.1.
- ATP + Deoxyguanosine => ADP + DGMP + H+ in the cytosol. Deoxyguanosine kinase (EC 2.7.1.113, 2.7.1.145, 2.7.1.74), no gene assigned. Rhea 19201, 19202; KEGG R01967; MetaNetX MNXR97323.
- ATP + GTP + 6 H+ => AMP + PppGpp in the cytosol. GDPDPKE, encoded by WP_235577235.1.
- H2O + PppGpp => 8 H+ + Phosphate + Guanosine 3',5'-bis(diphosphate) in the cytosol. GDTPR, encoded by WP_055786088.1 or WP_235577235.1.
- Guanosine + H2O => Guanine + D-Ribose in the cytosol. Ribosylpyrimidine nucleosidase (EC 3.2.2.1, 3.2.2.8), encoded by WP_055788037.1 or WP_055790967.1. Rhea 30771, 30772; KEGG R01677; MetaNetX MNXR100392.
- ATP + IDP <=> ADP + ITP in the cytosol. Nucleoside diphosphate kinase  ATPIDP (EC 2.7.4.6), encoded by WP_055792369.1. Rhea 30347, 30348; KEGG R00722; MetaNetX MNXR101941.

Genes: WP_055789930.1, WP_235577235.1, WP_055786088.1, WP_055788037.1, WP_055790967.1, WP_055792369.1

Subsystem: Purine metabolism